Purine metabolism in Escherichia coli (genome 562.34086)
Subsystem of BiGGr 562_34086, a genome-scale metabolic model of Escherichia coli (genome 562.34086). It holds 3 reactions and 2 genes.
The model file names no subsystems; reactions are grouped by the subsystem or pathway that their identifiers have in BiGG, VMH, KEGG or MetaCyc, so a group may be only a fragment of its pathway.

reaction | equation | compartment | EC | gene rule | PMID
guanylate cyclase | GTP(4-) -> 3',5'-cyclic GMP(1-) + diphosphate(3-) | cytosol | 4.6.1.1, 4.6.1.2 | - | -
guanosine-5'-triphosphate,3'-diphosphate diphosphatase | guanosine 3'-diphosphate 5'-triphosphate(7-) + H2O -> hydron + phosphate + guanosine 3',5'-bis(diphosphate)(6-) | cytosol | 3.6.1.11, 3.6.1.40 | NAKBLPNE_01156 | -
guanine deaminase | guanine + H2O + hydron -> ammonium + 7H-xanthine | cytosol | 3.5.4.3 | NAKBLPNE_02235 | -

Genes: NAKBLPNE_02235, NAKBLPNE_01156